alpha-Linolenic acid metabolism - Dokdonia sp. MED134
KEGG pathway dok00592
Organism: Dokdonia sp. MED134 (Prokaryotes > Bacteria > Bacteroidota > Dokdonia)
Projected from a reference pathway through KEGG orthologs, so not all of it need apply to this organism.
Class: Metabolism > Lipid metabolism

## Reactions
3-Oxo-OPC8-CoA => OPC6-CoA. OPC6-CoA + Acetyl-CoA <=> CoA + 3-Oxo-OPC8-CoA (R07891, EC 2.3.1.16). Catalysed by acetyl-CoA acyltransferase: fadA (MED134_06234).
3-Oxo-OPC6-CoA => OPC4-CoA. OPC4-CoA + Acetyl-CoA <=> CoA + 3-Oxo-OPC6-CoA (R07895, EC 2.3.1.16). Catalysed by acetyl-CoA acyltransferase: fadA.
3-Oxo-OPC4-CoA => (+)-7-Isojasmonic acid CoA. (+)-7-Isojasmonic acid CoA + Acetyl-CoA <=> CoA + 3-Oxo-OPC4-CoA (R07899, EC 2.3.1.16). Catalysed by acetyl-CoA acyltransferase: fadA.
